Methylglyoxal Metabolism in an organism or community that the file does not name
Subsystem of NT5004 (franciscozorrilla/melanie_screen_GEMs), a genome-scale metabolic model of an organism or community that the file does not name. It holds 5 reactions and 6 genes.
The model file names no subsystems; reactions are grouped by the subsystem or pathway that their identifiers have in BiGG, VMH, KEGG or MetaCyc, so a group may be only a fragment of its pathway.

- H+ + D-Lactaldehyde + NADH <=> (R)-Propane-1,2-diol + NAD+ in the cytosol. Lacaldehyde reductase (R-propane-1,2-diol forming) (EC 1.1.1.77), encoded by NZ_CP040530_1_1662.
- Dihydroxyacetone phosphate => Methylglyoxal + Phosphate in the cytosol. Methylglyoxal synthase (EC 4.2.3.3), encoded by NZ_CP040530_1_3588 or NZ_CP040530_1_3828 (can also be spontaneous).
- H+ + Methylglyoxal + NADPH => Acetol + NADP+ in the cytosol. Aldose reductase (methylglyoxal) (EC 1.1.1.-), encoded by NZ_CP040530_1_536.
- Reduced glutathione + Methylglyoxal => (R)-S-Lactoylglutathione in the cytosol. Lactoylglutathione lyase (EC 4.4.1.5), encoded by NZ_CP040530_1_4314.
- H2O + (R)-S-Lactoylglutathione => Reduced glutathione + H+ + D-Lactate in the cytosol. Hydroxyacylglutathione hydrolase (EC 3.1.2.6), encoded by NZ_CP040530_1_3872.

Genes: NZ_CP040530_1_536, NZ_CP040530_1_3872, NZ_CP040530_1_1662, NZ_CP040530_1_4314, NZ_CP040530_1_3588, NZ_CP040530_1_3828